Nicotinate and nicotinamide metabolism in Faecalibacterium sp. CAG:82
Subsystem of 1262898.0 (lanl/friendlyNets), a genome-scale metabolic model of Faecalibacterium sp. CAG:82. It holds 13 reactions and 8 genes.
The model file names no subsystems; reactions are grouped by the subsystem or pathway that their identifiers have in BiGG, VMH, KEGG or MetaCyc, so a group may be only a fragment of its pathway.

1. Nicotinamide ribonucleotide phosphohydrolase, EC 3.1.3.5
   Nicotinamide ribonucleotide + H2O → N-Ribosylnicotinamide + Phosphate  (cytosol)
   Genes: CDC28000.1 or CDC27110.1

2. N-Ribosylnicotinamide:orthophosphate ribosyltransferase, EC 2.4.2.1
   Phosphate + N-Ribosylnicotinamide ⇌ Nicotinamide + H+ + Ribose 1-phosphate  (cytosol)
   Genes: CDC30460.1

3. Nicotinate D-ribonucleoside:orthophosphate ribosyltransferase, EC 2.4.2.1
   Phosphate + Nicotinate D-ribonucleoside ⇌ H+ + Niacin + Ribose 1-phosphate  (cytosol)
   Genes: CDC30460.1

4. nicotinic acid mononucleotide pyrophosphorylase, EC 2.4.2.11, 6.3.4.21
   Niacin + H2O + ATP + PRPP → ADP + Phosphate + PPi + H+ + Nicotinate ribonucleotide  (cytosol)
   Genes: CDC27639.1

5. Nicotinate D-ribonucleotide phosphohydrolase, EC 3.1.3.5
   Nicotinate ribonucleotide + H2O → Nicotinate D-ribonucleoside + Phosphate  (cytosol)
   Genes: CDC28000.1 or CDC27110.1

6. nicotinate D-ribonucleoside ribohydrolase
   H2O + Nicotinate D-ribonucleoside → H+ + D-Ribose + Niacin  (cytosol)

7. Nicotinate D-ribonucleotide:diphosphate phosphoribosyltransferase, EC 2.4.2.11
   PPi + Nicotinate ribonucleotide ⇌ PRPP + Niacin  (cytosol)
   Genes: CDC27639.1

8. Nicotinamide-D-ribonucleotide amidohydrolase, EC 3.5.1.42
   H2O + Nicotinamide ribonucleotide ⇌ NH3 + Nicotinate ribonucleotide  (cytosol)
   Genes: CDC29199.1

9. ATP:nicotinamide-nucleotide adenylyltransferase, EC 2.7.7.1, 2.7.7.18
   ATP + Nicotinate ribonucleotide ⇌ Deamido-NAD + PPi  (cytosol)
   Genes: CDC29390.1

10. deamido-NAD+:ammonia ligase (AMP-forming), EC 6.3.1.5, 6.3.5.1
   ATP + NH3 + Deamido-NAD → NAD + PPi + AMP + 2 H+  (cytosol)
   Genes: CDC29821.1

11. ATP:nicotinamide-nucleotide adenylyltransferase, EC 2.7.7.1, 2.7.7.18
   ATP + Nicotinamide ribonucleotide → NAD + PPi  (cytosol)
   Genes: CDC29390.1

12. ATP:NAD+ 2'-phosphotransferase, EC 2.7.1.23
   ATP + NAD → NADP + ADP + H+  (cytosol)
   Genes: CDC27838.1

13. NADP+ 2'-phosphohydrolase, EC 3.1.3.-, 3.1.3.2
   H2O + NADP → NAD + Phosphate  (cytosol)